One subsystem of GCA_002222615.2 (dienerlab/2026_strain_course), a genome-scale metabolic model of an organism or community that the file does not name: 6 reactions and 6 genes.

1. 1-Deoxy-D-xylulose-5-phosphate pyruvate-lyase (carboxylating), EC 2.2.1.7
   Pyruvate + H+ + Glyceraldehyde3-phosphate => CO2 + 1-deoxy-D-xylulose5-phosphate  (cytosol)
   Genes: CP022412_2_1372 or CP022412_2_3008
   KEGG R05636; MetaNetX MNXR97831

2. thiazole synthase, EC 2.8.1.10
   1-deoxy-D-xylulose5-phosphate + C-terminal Gly-NH-CH(2)-C(O)SH residue + Iminoglycine => 2 H2O + C-terminal Gly-Gly residue + (2R,5Z)-4-methyl-5-[2-(phosphonatooxy)ethylidene]-2,5-dihydro-1,3-thiazole-2-carboxylate  (cytosol)
   Genes: CP022412_2_2421

3. ATP:[ThiS] adenylyltransferase, EC 2.7.7.73
   ATP + C-terminal Gly-Gly residue => PPi + Adenylated-ThiS-Proteins  (cytosol)
   Genes: CP022412_2_2418

4. RXN-9788, EC 2.8.1.7
   2 Reducedferredoxin + a ThiI persulfide + Adenylated-ThiS-Proteins => AMP + 2 Oxidizedferredoxin + a [ThiI sulfur-carrier protein]-L-cysteine + C-terminal Gly-NH-CH(2)-C(O)SH residue  (cytosol)
   Genes: CP022412_2_911

5. RXN-9787, EC 2.8.1.7
   L-Cysteine + a [ThiI sulfur-carrier protein]-L-cysteine => L-Alanine + a ThiI persulfide  (cytosol)
   Genes: CP022412_2_911

6. 2-iminoacetate synthase, EC 4.1.99.19
   NADPH + S-Adenosyl-L-methionine + L-Tyrosine => H+ + NADP + L-Methionine + 5'-Deoxyadenosine + Iminoglycine + p-Cresol  (cytosol)
   Genes: CP022412_2_2419

Genes: CP022412_2_1372, CP022412_2_3008, CP022412_2_911, CP022412_2_2418, CP022412_2_2421, CP022412_2_2419

Subsystem: THIAZOLE-SYN-GS1